Cardiolipin Biosynthesis CL(13:0/15:0/a-21:0/23:0) (SMP0304067)

Organism: Mus musculus
Category: Metabolite Pathway / Metabolic

Description
Cardiolipin (CL) is an important component of the inner mitochondrial membrane where it constitutes about 20% of the total lipid composition. It is essential for the optimal function of numerous enzymes that are involved in mitochondrial energy metabolism (Wikipedia). Cardiolipin biosynthesis occurs mainly in the mitochondria, but there also exists an alternative synthesis route for CDP-diacylglycerol that takes place in the endoplasmic reticulum. This second route may supplement this pathway. All membrane-localized enzymes are coloured dark green in the image. First, dihydroxyacetone phosphate (or glycerone phosphate) from glycolysis is used by the cytosolic enzyme glycerol-3-phosphate dehydrogenase [NAD(+)] to synthesize sn-glycerol 3-phosphate. Second, the mitochondrial outer membrane enzyme glycerol-3-phosphate acyltransferase esterifies an acyl-group to the sn-1 position of sn-glycerol 3-phosphate to form 1-acyl-sn-glycerol 3-phosphate (lysophosphatidic acid or LPA). Third, the enzyme 1-acyl-sn-glycerol-3-phosphate acyltransferase converts LPA into phosphatidic acid (PA or 1,2-diacyl-sn-glycerol 3-phosphate) by esterifying an acyl-group to the sn-2 position of the glycerol backbone. PA is then transferred to the inner mitochondrial membrane to continue cardiolipin synthesis. Fourth, magnesium-dependent phosphatidate cytidylyltransferase catalyzes the conversion of PA into CDP-diacylglycerol. Fifth, CDP-diacylglycerol--glycerol-3-phosphate 3-phosphatidyltransferase synthesizes phosphatidylglycerophosphate (PGP). Sixth, phosphatidylglycerophosphatase and protein-tyrosine phosphatase dephosphorylates PGP to form phosphatidylglycerol (PG). Last, cardiolipin synthase catalyzes the synthesis of cardiolipin by transferring a phosphatidyl group from a second CDP-diacylglycerol to PG. It requires a divalent metal cation cofactor.

References
PMID 3027100, PMID 3755721, PMID 3015943, PMID 1721057, PMID 16682971, PMID 16141072